ammonia assimilation cycle II in an organism or community that the file does not name
Subsystem of Core_model_1_0_0_alpha (Subasree514/Flux_Simulations), a genome-scale metabolic model of an organism or community that the file does not name. It holds 5 reactions.

reaction | equation | compartment | EC | gene rule | PMID
GLUTAMINESYN_RXN_c: GLUTAMINESYN-RXN:Glutamate--ammonia ligase | ATP + NH3 + L-Glutamate → L-Glutamine + H+ + Pi + ADP | cytoplasm | 6.3.1.2 | - | -
GLUTAMINESYN_RXN_m: GLUTAMINESYN-RXN:Glutamate--ammonia ligase | L-Glutamate + ATP + NH3 → Pi + H+ + L-Glutamine + ADP | mitochondrion | 6.3.1.2 | - | -
GLUTAMATE_SYNTHASE_FERREDOXIN_RXN_p: GLUTAMATE-SYNTHASE-FERREDOXIN-RXN:Glutamate synthase (ferredoxin) | 2-KETOGLUTARATE + 2 H+ + L-Glutamine + 2 Reduced_ferredoxins → 2 Oxidized_ferredoxins + 2 L-Glutamate | plastid | 1.4.7.1 | - | -
GLUTAMINESYN_RXN_p: GLUTAMINESYN-RXN:Glutamate--ammonia ligase | NH3 + ATP + L-Glutamate → ADP + H+ + Pi + L-Glutamine | plastid | 6.3.1.2 | - | -
GLUTAMATE_SYNTHASE_NADH_RXN_p: GLUTAMATE-SYNTHASE-NADH-RXN:NIL | 2-KETOGLUTARATE + H+ + NADH + L-Glutamine → NAD + 2 L-Glutamate | plastid | 1.4.1.14 | - | -